1316412.3 (emmamglass/Bacterial_Pathogens_GENRE_Database): Pentose and glucuronate interconversions
Organism: Streptococcus sp. HSISS3
3 reactions and 3 genes.
The model file names no subsystems; reactions are grouped by the subsystem or pathway that their identifiers have in BiGG, VMH, KEGG or MetaCyc, so a group may be only a fragment of its pathway.
The model names genes by KEGG entries, such as sbu:SpiBuddy_3010. These are probably homologs, not this organism's own genes.

1. D-Altronate:NAD+ 3-oxidoreductase, EC 1.1.1.58
   NAD + D-Altronate <-> NADH + D-Tagaturonate + H+  (cytosol)
   Genes: sbu:SpiBuddy_3010

2. GALU, EC 2.7.7.9
   UTP + Glucose-1-phosphate <-> PPi + UDP-glucose  (cytosol)
   Genes: ssr:SALIVB_1970

3. D-xylose:NADP+ 1-oxidoreductase, EC 1.1.1.179
   NADP + beta-D-Xylose <-> D-Xylonolactone + NADPH + H+  (cytosol)
   Genes: pkb:B4V02_20495

Genes: sbu:SpiBuddy_3010, ssr:SALIVB_1970, pkb:B4V02_20495